One subsystem of MegaModel for ASV00362;seqs=60408;samples=206 from 1 members (ModelSEED/MicrobiomeNotebooks), a genome-scale metabolic model of an organism or community that the file does not name: 6 reactions and 3 genes.
The model file names no subsystems; reactions are grouped by the subsystem or pathway that their identifiers have in BiGG, VMH, KEGG or MetaCyc, so a group may be only a fragment of its pathway.

1. 4-hydroxy-3-methylbut-2-enyl diphosphate reductase (NADP), reversible, EC 1.17.1.2
   1-hydroxy-2-methyl-2-(E)-butenyl 4-diphosphate + H+ + NADPH <=> Dimethylallyl diphosphate + H2O + NADP+  (cytosol)
   Genes: Guyana_massiliensis_LF_3.RAST.CDS.1842

2. 1-deoxy-D-xylulose reductoisomerase, reversible, EC 1.1.1.267
   1-deoxy-D-xylulose 5-phosphate + H+ + NADPH <=> 2-C-methyl-D-erythritol 4-phosphate + NADP+  (cytosol)
   Genes: Guyana_massiliensis_LF_3.RAST.CDS.1531

3. isopentenyl-diphosphateNAD(P)+ oxidoreductase, EC 1.17.1.2
   1-hydroxy-2-methyl-2-(E)-butenyl 4-diphosphate + H+ + NADPH => H2O + Isopentenyl diphosphate + NADP+  (cytosol)
   Genes: Guyana_massiliensis_LF_3.RAST.CDS.1842

4. geranylgeranyltranstransferase, EC 2.5.1.81
   2-trans,6-trans,10-trans-geranylgeranyl diphosphate(3-) + Isopentenyl diphosphate => all-trans-Pentaprenyl diphosphate + Diphosphate  (cytosol)
   Genes: Guyana_massiliensis_LF_3.RAST.CDS.574

5. trans-pentaprenyltranstransferase, EC 2.5.1.90
   Isopentenyl diphosphate + all-trans-Pentaprenyl diphosphate => all-trans-Hexaprenyl diphosphate + Diphosphate  (cytosol)
   Genes: Guyana_massiliensis_LF_3.RAST.CDS.574

6. all-trans-Heptaprenyltransferase, EC 2.5.1.90
   all-trans-Heptaprenyl diphosphate + Isopentenyl diphosphate => all-trans-Octaprenyl diphosphate + Diphosphate  (cytosol)

Genes: Guyana_massiliensis_LF_3.RAST.CDS.1842, Guyana_massiliensis_LF_3.RAST.CDS.1531, Guyana_massiliensis_LF_3.RAST.CDS.574

Subsystem: Terpenoid backbone biosynthesis